Gut microbiome atlas model msp_1382: Exchange and demand reactions
Organism: Clostridiales bacterium CIM:MAG 1534 (metagenomic species pangenome msp_1382)
127 reactions.

Boundary reactions, boundary, both ways: Cl-; Cu2+; Mg; Ca2+; H2O; H2; Fe2+; fe3; L-Alanine; L-Arginine; L-Asparagine; L-Aspartate; L-Cysteine; L-Glutamate; L-Glutamine; L-Histidine; L-Isoleucine; L-Leucine; L-Lysine; L-Methionine; L-Phenylalanine; L-Threonine; L-Tryptophan; L-Tyrosine; L-Valine; Glycine; L-Proline; Mn2+; Co2+; Folate; H+; Zn2+; L-Serine.

Boundary reactions, boundary, enters the system: Sulfate; Nitrite; Phosphate; D-Glucose; Adenosine; AMP; Deoxyadenosine; D-Ribose; Heme; HYXN; Inosine; LACT; Maltose; Niacin; Pyridoxal; Riboflavin; Sucrose; Thymidine; Thyminose; Uracil; Uridine; PAN; D-Fructose; D-Mannose; beta D-Galactose; Starch; Melibiose.

Boundary reactions, boundary, leaves the system: NH3; Biomass; D-Lactate; Ethanol; Formate; L-Lactate; Propionate; CO2; Acetate; Succinate; H2S; Acetaldehyde; Choline; Acetoacetate; Fumarate; indol; Isovaleric acid.

Boundary reactions, boundary, closed by default: O2; Amylotriose; BIOT; Cytidine; Cytosine; D-Alanine; Deoxyguanosine; Deoxyinosine; Deoxyuridine; GLUM; Glycerol; GSH; Guanine; Homocysteine; L-Inositol; Ornithine; PPi; XAN; 5'-Deoxyadenosine; Citrate; Cys-Gly; Glycolaldehyde; Maltohexaose; Methanol; N-Acetyl-D-glucosamine; PM; Putrescine; Sorbitol; Spermidine; Thiamin; Adenine; Nicotinamide; 4-Hydroxybenzoate; D-Glutamate; N-Acetyl-D-mannosamine; Siroheme; Selenate; Menaquinone 7; 2-Demethylmenaquinone 8; Menaquinone 8; Ubiquinone-8; Neu5Ac; Nicotinamide ribonucleotide; 1,2-Diacyl-sn-glycerol dioctadecanoyl; L-Fucose; Amylose; Melitose; H2O2; NO; Sulfite.